L-aspartate degradation I in an organism or community that the file does not name
Subsystem of SRR22360824_bin.10 (ParkinsonLab/Chicken_microbiome), a genome-scale metabolic model of an organism or community that the file does not name. It holds 7 reactions and 1 gene.

1. L-Aspartate:2-oxoglutarate aminotransferase, EC 2.6.1.1
   2-Oxoglutarate + L-Aspartate ⇌ Oxaloacetate + L-Glutamate  (cytosol)
   Genes: k141_91429_4304_3162

2. L-Phenylalanine:2-oxoglutarate aminotransferase, EC 2.6.1.1, 2.6.1.57, 2.6.1.27
   2-Oxoglutarate + L-Phenylalanine ⇌ L-Glutamate + Phenylpyruvate  (cytosol)
   Genes: k141_91429_4304_3162

3. L-Tyrosine:2-oxoglutarate aminotransferase, EC 2.6.1.1
   2-Oxoglutarate + L-Tyrosine ⇌ L-Glutamate + p-hydroxyphenylpyruvate  (cytosol)
   Genes: k141_91429_4304_3162

4. L-Cysteine:2-oxoglutarate aminotransferase, EC 2.6.1.1
   2-Oxoglutarate + L-Cysteine ⇌ L-Glutamate + Mercaptopyruvate  (cytosol)
   Genes: k141_91429_4304_3162

5. L-Cysteate:2-oxoglutarate aminotransferase, EC 2.6.1.1
   2-Oxoglutarate + L-Cysteate ⇌ L-Glutamate + 3-Sulfopyruvate  (cytosol)
   Genes: k141_91429_4304_3162

6. 3-Sulfino-L-alanine:2-oxoglutarate aminotransferase, EC 2.6.1.1
   2-Oxoglutarate + 3-Sulfinoalanine ⇌ L-Glutamate + 3-Sulfinopyruvate  (cytosol)
   Genes: k141_91429_4304_3162

7. L-erythro-4-Hydroxyglutamate:2-oxoglutarate aminotransferase, EC 2.6.1.1
   2-Oxoglutarate + (2S,4R)-2-amino-4-hydroxypentanedioate ⇌ L-Glutamate + (2R)-2-hydroxy-4-oxopentanedioate  (cytosol)
   Genes: k141_91429_4304_3162